Recycling of Peptidoglycan Amino Acids|Protein degradation in an organism or community that the file does not name
Subsystem of MEintmetabat6647Balanced (celawson87/reverseEcology), a genome-scale metabolic model of an organism or community that the file does not name. It holds 18 reactions and 5 genes.

1. aminopeptidase
   H2O + ala-L-Thr-L <=> L-Alanine + L-Threonine  (cytoplasm)
   Genes: kb|g.236123.CDS.688 or kb|g.236123.CDS.338 or (kb|g.236123.CDS.586 or kb|g.236123.CDS.399) or kb|g.236123.CDS.64

2. aminopeptidase
   H2O + ala-L-glu-L <=> L-Alanine + L-Glutamate  (cytoplasm)
   Genes: kb|g.236123.CDS.688 or kb|g.236123.CDS.338 or (kb|g.236123.CDS.586 or kb|g.236123.CDS.399) or kb|g.236123.CDS.64

3. aminopeptidase
   H2O + gly-glu-L <=> Glycine + L-Glutamate  (cytoplasm)
   Genes: kb|g.236123.CDS.688 or kb|g.236123.CDS.338 or (kb|g.236123.CDS.586 or kb|g.236123.CDS.399) or kb|g.236123.CDS.64

4. aminopeptidase, EC 3.4.13.18
   H2O + gly-asp-L <=> Glycine + L-Aspartate  (cytoplasm)
   Genes: kb|g.236123.CDS.688 or kb|g.236123.CDS.338 or (kb|g.236123.CDS.586 or kb|g.236123.CDS.399) or kb|g.236123.CDS.64

5. Gly-Cys aminopeptidase, EC 3.4.11.2
   H2O + Gly-Cys <=> Glycine + L-Cysteine  (cytoplasm)
   Genes: kb|g.236123.CDS.688 or kb|g.236123.CDS.338 or (kb|g.236123.CDS.586 or kb|g.236123.CDS.399) or kb|g.236123.CDS.64

6. aminopeptidase
   H2O + gly-asn-L <=> Glycine + L-Asparagine  (cytoplasm)
   Genes: kb|g.236123.CDS.688 or kb|g.236123.CDS.338 or (kb|g.236123.CDS.586 or kb|g.236123.CDS.399) or kb|g.236123.CDS.64

7. Gly-Leu aminopeptidase, EC 3.4.11.2
   H2O + Gly-Leu <=> Glycine + L-Leucine  (cytoplasm)
   Genes: kb|g.236123.CDS.688 or kb|g.236123.CDS.338 or (kb|g.236123.CDS.586 or kb|g.236123.CDS.399) or kb|g.236123.CDS.64

8. aminopeptidase, EC 3.4.13.18
   H2O + L-alanylglycine <=> L-Alanine + Glycine  (cytoplasm)
   Genes: kb|g.236123.CDS.688 or kb|g.236123.CDS.338 or (kb|g.236123.CDS.586 or kb|g.236123.CDS.399) or kb|g.236123.CDS.64

9. membrane alanyl aminopeptidase, EC 3.4.11.2, 3.4.11.1, 3.4.11.23, 3.4.13.3
   H2O + Cys-Gly <=> Glycine + L-Cysteine  (cytoplasm)
   Genes: kb|g.236123.CDS.688 or kb|g.236123.CDS.338 or (kb|g.236123.CDS.586 or kb|g.236123.CDS.399) or kb|g.236123.CDS.64

10. aminopeptidase, EC 3.4.13.18
   H2O + Gly-Gln <=> Glycine + L-Glutamine  (cytoplasm)
   Genes: kb|g.236123.CDS.688 or kb|g.236123.CDS.338 or (kb|g.236123.CDS.586 or kb|g.236123.CDS.399) or kb|g.236123.CDS.64

11. Gly-Phe aminopeptidase, EC 3.4.11.2
   H2O + Gly-Phe <=> Glycine + L-Phenylalanine  (cytoplasm)
   Genes: kb|g.236123.CDS.688 or kb|g.236123.CDS.338 or (kb|g.236123.CDS.586 or kb|g.236123.CDS.399) or kb|g.236123.CDS.64

12. Gly-Try aminopeptidase, EC 3.4.11.2
   H2O + Gly-Tyr <=> Glycine + L-Tyrosine  (cytoplasm)
   Genes: kb|g.236123.CDS.688 or kb|g.236123.CDS.338 or (kb|g.236123.CDS.586 or kb|g.236123.CDS.399) or kb|g.236123.CDS.64

13. aminopeptidase, EC 3.4.13.18
   H2O + Gly-Met <=> L-Methionine + Glycine  (cytoplasm)
   Genes: kb|g.236123.CDS.688 or kb|g.236123.CDS.338 or (kb|g.236123.CDS.586 or kb|g.236123.CDS.399) or kb|g.236123.CDS.64

14. aminopeptidase, EC 3.4.13.18
   H2O + Ala-Gln <=> L-Alanine + L-Glutamine  (cytoplasm)
   Genes: kb|g.236123.CDS.688 or kb|g.236123.CDS.338 or (kb|g.236123.CDS.586 or kb|g.236123.CDS.399) or kb|g.236123.CDS.64

15. aminopeptidase, EC 3.4.13.18
   H2O + ala-L-asp-L <=> L-Alanine + L-Aspartate  (cytoplasm)
   Genes: kb|g.236123.CDS.688 or kb|g.236123.CDS.338 or (kb|g.236123.CDS.586 or kb|g.236123.CDS.399) or kb|g.236123.CDS.64

16. aminopeptidase, EC 3.4.13.18
   H2O + Ala-His <=> L-Alanine + L-Histidine  (cytoplasm)
   Genes: kb|g.236123.CDS.688 or kb|g.236123.CDS.338 or (kb|g.236123.CDS.586 or kb|g.236123.CDS.399) or kb|g.236123.CDS.64

17. aminopeptidase
   H2O + gly-pro-L => H+ + Glycine + L-Proline  (cytoplasm)
   Genes: kb|g.236123.CDS.688 or kb|g.236123.CDS.338 or (kb|g.236123.CDS.586 or kb|g.236123.CDS.399) or kb|g.236123.CDS.64

18. aminopeptidase, EC 3.4.13.18
   H2O + Ala-Leu => L-Alanine + L-Leucine  (cytoplasm)
   Genes: kb|g.236123.CDS.688 or kb|g.236123.CDS.338 or (kb|g.236123.CDS.586 or kb|g.236123.CDS.399) or kb|g.236123.CDS.64